A KEGG organism pathway
Organism: Francisella tularensis subsp. tularensis FSC198 (Prokaryotes > Bacteria > other Gammaproteobacteria > Francisella)
Derived from the reference map by orthology, which does not show that the pathway is active here.

Genes
  nth (FTF0648c): Endonuclease III [K10773; EC 3.2.2.-, 4.2.99.18]
  ung (FTF1578c): Uracil-DNA glycosylase [K03648; EC 3.2.2.27]
  FTF0666c: Methylpurine-DNA glycosylase family protein [K03652; EC 3.2.2.21]
  mutM (FTF0693c): Formamidopyrimidine-DNA glycosylase [K10563; EC 3.2.2.23, 4.2.99.18]
  xthA (FTF0959c): Exodeoxyribonuclease III [K01142; EC 3.1.11.2]
  polA (FTF0111): DNA polymerase I [K02335; EC 2.7.7.7]
  recJ (FTF0478c): Single-stranded-DNA-specific exonuclease [K07462; EC 3.1.-.-]
  ligN (FTF1387c): DNA ligase [K01972; EC 6.5.1.2]

The pathway described above: Base excision repair - Francisella tularensis subsp. tularensis FSC198
KEGG pathway ftf03410
Class: Genetic Information Processing > Replication and repair
